Cardiolipin Biosynthesis CL(16:0/22:5(7Z,10Z,13Z,16Z,19Z)/22:5(7Z,10Z,13Z,16Z,19Z)/18:0) (SMP0077637, PW078653)

Organism: Bos taurus
Category: Metabolic

Description:
Cardiolipin (CL) is an important component of the inner mitochondrial membrane where it constitutes about 20% of the total lipid composition. It is essential for the optimal function of numerous enzymes that are involved in mitochondrial energy metabolism. (Wikipedia) Cardiolipin biosynthesis occurs mainly in the mitochondria, but there also exists an alternative synthesis route for CDP-diacylglycerol that takes place in the endoplasmic reticulum. This second route may supplement this pathway. All membrane-localized enzymes are coloured dark green in the image. First, dihydroxyacetone phosphate (or glycerone phosphate) from glycolysis is used by the cytosolic enzyme glycerol-3-phosphate dehydrogenase [NAD(+)] to synthesize sn-glycerol 3-phosphate. Second, the mitochondrial outer membrane enzyme glycerol-3-phosphate acyltransferase esterifies an acyl-group to the sn-1 position of sn-glycerol 3-phosphate to form 1-acyl-sn-glycerol 3-phosphate (lysophosphatidic acid or LPA). Third, the enzyme 1-acyl-sn-glycerol-3-phosphate acyltransferase converts LPA into phosphatidic acid (PA or 1,2-diacyl-sn-glycerol 3-phosphate) by esterifying an acyl-group to the sn-2 position of the glycerol backbone. PA is then transferred to the inner mitochondrial membrane to continue cardiolipin synthesis. Fourth, magnesium-dependent phosphatidate cytidylyltransferase catalyzes the conversion of PA into CDP-diacylglycerol. Fifth, CDP-diacylglycerol--glycerol-3-phosphate 3-phosphatidyltransferase synthesizes phosphatidylglycerophosphate (PGP). Sixth, phosphatidylglycerophosphatase and protein-tyrosine phosphatase dephosphorylates PGP to form phosphatidylglycerol (PG). Last, cardiolipin synthase catalyzes the synthesis of cardiolipin by transferring a phosphatidyl group from a second CDP-diacylglycerol to PG. It requires a divalent metal cation cofactor.

Steps:
1. NADH + Dihydroxyacetone phosphate + Hydrogen Ion => NAD + Glycerol 3-phosphate; catalyst: Glycerol-3-phosphate dehydrogenase [NAD(+)], cytoplasmic (GPD1)
2. Palmityl-CoA + Glycerol 3-phosphate => Coenzyme A + LPA(16:0/0:0); catalyst: Dihydroxyacetone phosphate acyltransferase (GNPAT)
3. Clupanodonoyl-CoA + LPA(16:0/0:0) => Coenzyme A + PA(16:0/22:5(7Z,10Z,13Z,16Z,19Z)); catalyst: 1-acyl-sn-glycerol-3-phosphate acyltransferase delta (AGPAT4)
4. Transport: PA(16:0/22:5(7Z,10Z,13Z,16Z,19Z)) [Mitochondrial Outer Membrane] => PA(16:0/22:5(7Z,10Z,13Z,16Z,19Z)) [Mitochondrial Inner Membrane]
5. PA(16:0/22:5(7Z,10Z,13Z,16Z,19Z)) + Cytidine triphosphate => CDP-DG(16:0/22:5(7Z,10Z,13Z,16Z,19Z)) + Pyrophosphate; catalyst: Phosphatidate cytidylyltransferase 2 (CDS2); EC 2.7.7.41
6. CDP-DG(16:0/22:5(7Z,10Z,13Z,16Z,19Z)) + Glycerol 3-phosphate => Cytidine monophosphate + PGP(16:0/22:5(7Z,10Z,13Z,16Z,19Z)); catalyst: CDP-diacylglycerol--glycerol-3-phosphate 3-phosphatidyltransferase, mitochondrial (PGS1); EC 2.7.8.5
7. Water + PGP(16:0/22:5(7Z,10Z,13Z,16Z,19Z)) => PG(16:0/22:5(7Z,10Z,13Z,16Z,19Z)) + Phosphate; catalyst: Protein tyrosine phosphatase, mitochondrial 1 (PTPMT1)
8. CDP-DG(22:5(7Z,10Z,13Z,16Z,19Z)/18:0) + PG(16:0/22:5(7Z,10Z,13Z,16Z,19Z)) => Cytidine monophosphate + CL(16:0/22:5(7Z,10Z,13Z,16Z,19Z)/22:5(7Z,10Z,13Z,16Z,19Z)/18:0); catalyst: CRLS1 protein (CRLS1)

Linked pathways:
Glycolysis via Dihydroxyacetone phosphate

Proteins:
Glycerol-3-phosphate dehydrogenase [NAD(+)], cytoplasmic (GPD1, Q5EA88); Phosphatidate cytidylyltransferase 2 (CDS2, A0JNC1); Dihydroxyacetone phosphate acyltransferase (GNPAT, A4IF87); CDP-diacylglycerol--glycerol-3-phosphate 3-phosphatidyltransferase, mitochondrial (PGS1, Q2KJ28); CRLS1 protein (CRLS1, A5PJS7); Protein tyrosine phosphatase, mitochondrial 1 (PTPMT1, Q2NKZ7); 1-acyl-sn-glycerol-3-phosphate acyltransferase delta (AGPAT4, Q5E9R2)

Metabolites:
CDP-DG(16:0/22:5(7Z,10Z,13Z,16Z,19Z)); CDP-DG(22:5(7Z,10Z,13Z,16Z,19Z)/18:0); CL(16:0/22:5(7Z,10Z,13Z,16Z,19Z)/22:5(7Z,10Z,13Z,16Z,19Z)/18:0); Clupanodonoyl-CoA; Coenzyme A; Cytidine monophosphate; Cytidine triphosphate; Dihydroxyacetone phosphate; Glycerol 3-phosphate; Hydrogen Ion; LPA(16:0/0:0); NAD; NADH; PA(16:0/22:5(7Z,10Z,13Z,16Z,19Z)); PG(16:0/22:5(7Z,10Z,13Z,16Z,19Z)); PGP(16:0/22:5(7Z,10Z,13Z,16Z,19Z)); Palmityl-CoA; Phosphate; Pyrophosphate; Water